One subsystem of Nostoc-punctiforme (paromita98/RECONSTRUCTION-OF-GENOME-SCALE-METABOLIC-MODEL), a genome-scale metabolic model of Nostoc punctiforme: 3 reactions.

- H2O + H+ + Cytidine => NH3 + Uridine in the cytosol. Cytidine aminohydrolase (EC 3.5.4.5, 3.5.4.14), no gene assigned.
- H2O + H+ + Deoxycytidine => NH3 + Deoxyuridine in the cytosol. Deoxycytidine aminohydrolase (EC 3.5.4.5, 3.5.4.14), no gene assigned.
- H2O + H+ + 5'-Deoxy-5-fluorocytidine => NH3 + Doxifluridine in the cytosol. 5'-deoxy-5-fluorocytidine aminohydrolase (EC 3.5.4.5, 3.5.4.14), no gene assigned.

Subsystem: pyrimidine deoxyribonucleosides salvage